AGORA2 Salmonella enterica subsp enterica serovar Agona str 06 O 05: Beta-alanine metabolism
Organism: Salmonella enterica subsp enterica serovar Agona str 06 O 05
8 reactions and 18 genes.

1. Aminobutyraldehyde Dehydrogenase, EC 1.2.1.-, 1.2.1.19, 1.2.1.3
   4-Aminobutanal + Water + Nicotinamide adenine dinucleotide => 4-Aminobutanoate + 2 proton + Nicotinamide adenine dinucleotide - reduced  (cytosol)
   Genes: (WP_001097674.1 or WP_001075642.1 or WP_000985847.1 or WP_000153505.1 or SA06_RS24145 or WP_000183988.1) or SA06_RS17210 or (WP_000799940.1 or WP_001289141.1 or SA06_RS10530)
   Rhea 19108; KEGG R02549; MetaNetX MNXR95191

2. 4-Aminobutyraldehyde:nad[c]+ oxidoreductase, EC 1.2.1.3
   4-Aminobutanal + Water + Nicotinamide adenine dinucleotide phosphate <=> 4-Aminobutanoate + 2 proton + Nicotinamide adenine dinucleotide phosphate - reduced  (cytosol)
   Genes: WP_001097674.1 or WP_000985847.1 or WP_001075642.1 or SA06_RS24145 or WP_000153505.1 or WP_000183988.1
   MetaNetX MNXR14923

3. Aspartate 1-Decarboxylase, EC 4.1.1.11, 4.1.1.15
   L-aspartate + proton => beta-alanine + Carbon dioxide  (cytosol)
   Genes: 1265642.3.4275.peg
   Rhea 19500; KEGG R00489; MetaNetX MNXR96077

4. beta-Alanyl-N(pai)-methyl-L-histidine hydrolase
   Anserine + Water <=> 3-Methylhistidine + beta-alanine  (cytosol)
   Genes: WP_000444529.1

5. N-(D-1-carboxyethyl)-beta-alanine:NAD+ oxidoreductase(beta-alanine-forming)
   beta-Alanopine + Water + Nicotinamide adenine dinucleotide <=> beta-alanine + proton + Nicotinamide adenine dinucleotide - reduced + Pyruvate  (cytosol)
   Genes: SA06_RS08830 or WP_000624379.1

6. N-Acetyl-beta-alanine amidohydrolase
   Water + N-Acetyl-beta-alanine <=> Acetate + beta-alanine  (cytosol)
   Genes: SA06_RS14880 or WP_000271186.1

7. beta-Alanyl-CoA cmmonia-lyase
   beta-Alanyl-CoA <=> proton + Ammonium + acryloyl-CoA(4-)  (cytosol)
   Genes: SA06_RS21880 or WP_001230059.1

8. Beta-Aminopropion Aldehyde:NAD+ Oxidoreductase
   beta-Aminopropion aldehyde + Water + Nicotinamide adenine dinucleotide => beta-alanine + 2 proton + Nicotinamide adenine dinucleotide - reduced  (cytosol)
   Genes: WP_001097674.1 or SA06_RS24145 or WP_000153505.1 or WP_000985847.1 or WP_001075642.1 or WP_000183988.1
   MetaNetX MNXR95891

Genes: WP_001097674.1, WP_001075642.1, WP_000985847.1, WP_000153505.1, SA06_RS24145, WP_000183988.1, SA06_RS17210, WP_000799940.1, WP_001289141.1, SA06_RS10530, 1265642.3.4275.peg, SA06_RS21880, WP_001230059.1, WP_000444529.1, SA06_RS08830, WP_000624379.1, SA06_RS14880, WP_000271186.1